One subsystem of Path2Models BMID000000142271, a genome-scale metabolic model of Bartonella vinsonii subsp. berkhoffii (strain Winnie): 9 reactions and 9 genes.
The model assigns no subsystems; reactions are grouped by the KEGG pathway of their KEGG reaction, so a group may be only a fragment of its pathway. Arrows are two-way because the pipeline did not curate directions.

reaction | equation | compartment | EC | gene rule | PMID
D-glucose-6-phosphate:NADP+ 1-oxidoreductase | H(+) + 6-O-phosphono-D-glucono-1,5-lactone + NADPH <-> NADP(+) + beta-D-glucose 6-phosphate(2-) | intracellular | 1.1.1.49 | BVwin_02880 | -
Isocitrate:NADP+ oxidoreductase (decarboxylating) | CO(2) + 2-oxoglutarate + NADPH <-> NADP(+) + isocitrate(3-) | intracellular | 1.1.1.42 | BVwin_08810 | -
glutathione:NADP+ oxidoreductase | H(+) + glutathione disulfide(2-) + NADPH <-> NADP(+) + 2 glutathione | intracellular | 1.6.4.2, 1.8.1.7 | BVwin_03960 | -
gamma-L-glutamyl-L-cysteine:glycine ligase (ADP-forming) | H(+) + glutathione + ADP + phosphate <-> glycine + ATP + L-gamma-glutamyl-L-cysteinate(1-) | intracellular | 6.3.2.3 | BVwin_02210 | -
L-glutamate:L-cysteine gamma-ligase (ADP-forming) | H(+) + L-gamma-glutamyl-L-cysteinate(1-) + ADP + phosphate <-> ATP + L-cysteine zwitterion + L-glutamate | intracellular | 6.3.2.2 | BVwin_02960 | -
L-cysteinylglycine dipeptidase | H2O + L-cysteinylglycine <-> glycine + L-cysteine zwitterion | intracellular | 3.4.11.1, 3.4.11.2, 3.4.11.23, 3.4.13.-, 3.4.13.18, 3.4.13.3 | BVwin_04220 or BVwin_01840 | -
R04951 | H2O + R-S-Cysteinylglycine <-> S-alkyl-L-cysteine + glycine | intracellular | 3.4.11.1, 3.4.11.2, 3.4.11.23, 3.4.13.- | BVwin_04220 or BVwin_01840 | -
RX:glutathione R-transferase | hexyl group + R-S-Glutathione <-> glutathione + RX | intracellular | 2.5.1.18 | BVwin_10680 | -
L-ornithine carboxy-lyase (putrescine-forming) | H(+) + L-ornithinium(1+) <-> putrescine + CO(2) | intracellular | 4.1.1.17 | BVwin_11610 | -

Subsystem: Glutathione metabolism